# Cardiolipin Biosynthesis CL(i-16:0/17:0/a-21:0/23:0) (SMP0318022)

Organism: Mus musculus
Category: Metabolite Pathway / Metabolic

## Summary
Cardiolipin (CL) is an important component of the inner mitochondrial membrane where it constitutes about 20% of the total lipid composition. It is essential for the optimal function of numerous enzymes that are involved in mitochondrial energy metabolism (Wikipedia). Cardiolipin biosynthesis occurs mainly in the mitochondria, but there also exists an alternative synthesis route for CDP-diacylglycerol that takes place in the endoplasmic reticulum. This second route may supplement this pathway. All membrane-localized enzymes are coloured dark green in the image. First, dihydroxyacetone phosphate (or glycerone phosphate) from glycolysis is used by the cytosolic enzyme glycerol-3-phosphate dehydrogenase [NAD(+)] to synthesize sn-glycerol 3-phosphate. Second, the mitochondrial outer membrane enzyme glycerol-3-phosphate acyltransferase esterifies an acyl-group to the sn-1 position of sn-glycerol 3-phosphate to form 1-acyl-sn-glycerol 3-phosphate (lysophosphatidic acid or LPA). Third, the enzyme 1-acyl-sn-glycerol-3-phosphate acyltransferase converts LPA into phosphatidic acid (PA or 1,2-diacyl-sn-glycerol 3-phosphate) by esterifying an acyl-group to the sn-2 position of the glycerol backbone. PA is then transferred to the inner mitochondrial membrane to continue cardiolipin synthesis. Fourth, magnesium-dependent phosphatidate cytidylyltransferase catalyzes the conversion of PA into CDP-diacylglycerol. Fifth, CDP-diacylglycerol--glycerol-3-phosphate 3-phosphatidyltransferase synthesizes phosphatidylglycerophosphate (PGP). Sixth, phosphatidylglycerophosphatase and protein-tyrosine phosphatase dephosphorylates PGP to form phosphatidylglycerol (PG). Last, cardiolipin synthase catalyzes the synthesis of cardiolipin by transferring a phosphatidyl group from a second CDP-diacylglycerol to PG. It requires a divalent metal cation cofactor.

## Proteins
Glycerol-3-phosphate dehydrogenase [NAD(+)], cytoplasmic (Gpd1, P13707); Glycerol-3-phosphate dehydrogenase [NAD(+)], cytoplasmic (Gpd1, Q5DTS5); 1-Acyl-sn-glycerol-3-phosphate acyltransferase epsilon (Agpat5, Q9D1E8); 1-acyl-sn-glycerol-3-phosphate acyltransferase epsilon (Agpat5, Q8CGN6); Phosphatidate cytidylyltransferase 2 (Cds2, Q99L43); Phosphatidate cytidylyltransferase 2 (Cds2, Q6NSU1); CDP-diacylglycerol--glycerol-3-phosphate 3-phosphatidyltransferase, mitochondrial (Pgs1, Q8BHF7); CDP-diacylglycerol--glycerol-3-phosphate 3-phosphatidyltransferase, mitochondrial (Pgs1, Q8R4R7); Phosphatidylglycerophosphatase and protein-tyrosine phosphatase 1 (Ptpmt1, Q66GT5); Phosphatidylglycerophosphatase and protein-tyrosine phosphatase 1 (Ptpmt1, Q9D622); Glycerol-3-phosphate acyltransferase; Cardiolipin synthase

## Genes in the diagram
Gpam, Crls1

## Metabolites
Coenzyme A; Cytidine monophosphate; Cytidine triphosphate; Dihydroxyacetone phosphate; Glycerol 3-phosphate; Heptadecanoyl-CoA; Hydrogen Ion; Isohexadecanoyl-CoA; NAD; NADH; PG(16:0/16:0); Phosphate; Pyrophosphate; Water

## Reactions among these elements
1. Dihydroxyacetone phosphate + NADH => Glycerol 3-phosphate + NAD; enzyme: Glycerol-3-phosphate dehydrogenase [NAD(+)], cytoplasmic (Gpd1)

## References
PMID 3027100, PMID 3755721, PMID 3015943, PMID 1721057, PMID 16682971, PMID 16141072